# Mycolic acid biosynthesis - Brucella abortus bv. 6 870
KEGG pathway babr00074
Organism: Brucella abortus bv. 6 870 (Prokaryotes > Bacteria > Alphaproteobacteria > Brucella)
Genes are placed on KEGG's reference pathway by orthology. The organism may not use every step.
Class: Metabolism > Lipid metabolism

Mycolic acids are alpha-alkyl, beta-hydroxy long-chain fatty acids, which are essential components of the cell walls of mycobacteria and related bacteria such as Nocardia and Rhodococcus. The structures of mycolic acids are composed of a meromycolic chain and an alpha-branch. Functional groups and carbon chain lengths vary depending on the genus, species and strain levels of bacteria. Corynebacteria also synthesize mycolic acids, called corynomycolic acids, which are shorter and less modified than mycobacterial mycolic acids. In mycobacteria, the biosynthetic pathway starts with de novo synthesis and elongation of fatty acids by FAS I and FAS II, respectively. FAS II products undergo further elongation, desaturation and modification to produce meromycolic acids, while carboxylation of very-long-chain acyl-CoA further elongated by FAS I yields carboxyacyl-CoA (alpha-branch). Mycolic beta-ketoester formed by condensation of the activated meromycolic chain and the carboxylated acyl chain, upon reduction, leads to the mature mycolate, TMM (trehalose monomycolate). Mycolyltransferase (Ag85) then catalyzes the transfer of a mycolate from TMM to the cell wall arabinogalactan and to other TMMs to form mAGP and TDM (trehalose dimycolate), respectively.

## Reactions
Malonyl-CoA + Acyl-carrier protein => Malonyl-[acyl-carrier protein]. Malonyl-CoA + Acyl-carrier protein <=> CoA + Malonyl-[acyl-carrier protein] (R01626, EC 2.3.1.39). Catalysed by [acyl-carrier-protein] S-malonyltransferase: fabD (DO74_1397).
Apo-[acyl-carrier protein] => Acyl-carrier protein. CoA + Apo-[acyl-carrier protein] <=> Adenosine 3',5'-bisphosphate + Acyl-carrier protein (R01625, EC 2.7.8.7). Catalysed by holo-[acyl-carrier protein] synthase: acpS (DO74_1209); enterobactin synthetase component D / holo-[acyl-carrier protein] synthase: DO74_2431.

## Other genes on the map
/: holo-[acyl-carrier protein] synthase [EC:6.3.2.14 2.7.8.7]
acpP (DO74_1395): acyl carrier protein [K02078]
